gapseq_com (YunliEricHsieh/IMIC): poly(ribitol phosphate) wall teichoic acid biosynthesis I (B. subtilis)
Organism: an organism or community that the file does not name
11 reactions and 53 genes.
The model file names no subsystems; reactions are grouped by the subsystem or pathway that their identifiers have in BiGG, VMH, KEGG or MetaCyc, so a group may be only a fragment of its pathway.

reaction | equation | compartment | EC | gene rule | PMID
MNXR153054_c8: ATP phosphohydrolase | ATP-c0 + H2O-c0 → H+-c0 + ADP-c0 + Phosphate-c0 | c 8 | - | HLX50_02235 | -
MNXR136195_c8_r: Teichoic acid (unsubstituted) export | H+-c0 + Undecaprenylphosphate-c0 + glycerol teichoic acid (n=45), linked, unsubstituted-c0 → Prenol-45n teichoic acid-c0 + Peptidoglycan polymer (n-1 subunits)-c0 | c 8 | - | HLX50_04535 | -
MNXR136195_c8: Teichoic acid (unsubstituted) export | Prenol-45n teichoic acid-c0 + Peptidoglycan polymer (n-1 subunits)-c0 → H+-c0 + Undecaprenylphosphate-c0 + glycerol teichoic acid (n=45), linked, unsubstituted-c0 | c 8 | - | HLX50_07305 | -
MNXR136196_c8_r: Teichoic acid (glucose substituted) export | H+-c0 + Undecaprenylphosphate-c0 + glycerol teichoic acid (n=45), linked, glucose substituted-c0 → Peptidoglycan polymer (n-1 subunits)-c0 + Prenol-45n teichoic acid-glucose substituted-c0 | c 8 | - | HLX50_04175 and HLX50_04180 | -
MNXR136196_c8: Teichoic acid (glucose substituted) export | Peptidoglycan polymer (n-1 subunits)-c0 + Prenol-45n teichoic acid-glucose substituted-c0 → H+-c0 + Undecaprenylphosphate-c0 + glycerol teichoic acid (n=45), linked, glucose substituted-c0 | c 8 | - | HLX50_03260 or HLX50_14990 or HLX50_20295 or HLX50_22670 | -
MNXR136197_c8_r: Teichoic acid (D-alanine substituted) export | H+-c0 + Undecaprenylphosphate-c0 + glycerol teichoic acid (n=45), linked, D-ala substituted-c0 → Peptidoglycan polymer (n-1 subunits)-c0 + Prenol-45n teichoic acid-alanine substituted-c0 | c 8 | - | HLX50_04925 | -
MNXR136197_c8: Teichoic acid (D-alanine substituted) export | Peptidoglycan polymer (n-1 subunits)-c0 + Prenol-45n teichoic acid-alanine substituted-c0 → H+-c0 + Undecaprenylphosphate-c0 + glycerol teichoic acid (n=45), linked, D-ala substituted-c0 | c 8 | - | HLX50_03260 or HLX50_14990 or HLX50_20295 or HLX50_22670 | -
MNXR189886_c8: UDP-N-acetyl-D-glucosamine 2-epimerase | UDP-N-acetylglucosamine-c0 + H2O-c0 → UDP-c0 + N-Acetyl-D-mannosamine-c0 | c 8 | - | HLX50_05370 | -
MNXR151539_c8: UDP-N-acetyl-D-glucosamine 2-epimerase | UDP-N-acetylglucosamine-c0 → UDP-N-acetyl-D-mannosamine-c0 | c 8 | - | HLX50_17435 | -
MNXR152324_c8: N-acetyl-D-mannosamine N-acetylmannosaminohydrolase | UDP-N-acetyl-D-mannosamine-c0 + H2O-c0 → UDP-c0 + N-Acetyl-D-mannosamine-c0 | c 8 | - | (HLX50_01275 and (HLX50_02025 or HLX50_02140 or HLX50_04245 or HLX50_05355 or HLX50_06070 or HLX50_08055 or HLX50_08315 or HLX50_08810 or HLX50_09540 or HLX50_09770 or HLX50_09775 or HLX50_09810 or HLX50_10420 or HLX50_10870 or HLX50_11865 or HLX50_12035 or HLX50_12590 or HLX50_12600 or HLX50_12605 or HLX50_12615 or HLX50_12620 or HLX50_12630 or HLX50_12875 or HLX50_12880 or HLX50_16200 or HLX50_18945 or HLX50_19225 or HLX50_20600 or HLX50_20680 or HLX50_20705 or HLX50_22920 or HLX50_24185 or HLX50_24845) and (HLX50_04175 or HLX50_10145 or HLX50_21100) and HLX50_04790 and HLX50_12595 and HLX50_20985) or HLX50_10275 | -
MNXR151539_c8_r: UDP-N-acetyl-D-glucosamine 2-epimerase | UDP-N-acetyl-D-mannosamine-c0 → UDP-N-acetylglucosamine-c0 | c 8 | - | HLX50_09425 | -

Genes: HLX50_02235, HLX50_05370, HLX50_17435, HLX50_01275, HLX50_02025, HLX50_02140, HLX50_04245, HLX50_05355, HLX50_06070, HLX50_08055, HLX50_08315, HLX50_08810, HLX50_09540, HLX50_09770, HLX50_09775, HLX50_09810, HLX50_10420, HLX50_10870, HLX50_11865, HLX50_12035, HLX50_12590, HLX50_12600, HLX50_12605, HLX50_12615, HLX50_12620, HLX50_12630, HLX50_12875, HLX50_12880, HLX50_16200, HLX50_18945, HLX50_19225, HLX50_20600, HLX50_20680, HLX50_20705, HLX50_22920, HLX50_24185, HLX50_24845, HLX50_04175, HLX50_10145, HLX50_21100, HLX50_04790, HLX50_12595, HLX50_20985, HLX50_10275, HLX50_07305, HLX50_03260, HLX50_14990, HLX50_20295, HLX50_22670, HLX50_09425, HLX50_04535, HLX50_04180, HLX50_04925